One subsystem of EMBL GEMs Silanimonas lenta DSM 16282, a genome-scale metabolic model of Silanimonas lenta DSM 16282: 3 reactions and 2 genes.
The model file names no subsystems; reactions are grouped by the subsystem or pathway that their identifiers have in BiGG, VMH, KEGG or MetaCyc, so a group may be only a fragment of its pathway.

reaction | equation | compartment | EC | gene rule | PMID
Glycine C acetyltransferase  irreversible | L-2-Amino-3-oxobutanoate + CoA → Acetyl-CoA + Glycine | cytosol | 2.3.1.37 | WP_028771295.1 | -
L-allo-Threonine Aldolase | L-Allo-threonine → Acetaldehyde + Glycine | cytosol | 4.1.2.5 | WP_028770345.1 | -
Threonine aldolase | L-Threonine → Acetaldehyde + Glycine | cytosol | 4.1.2.5 | WP_028770345.1 | -

Subsystem: Glycine, serine, alanine, and threonine metabolism